One subsystem of Generated by homology with MetaCyc database (JunGeng/Microbiota-D3), a genome-scale metabolic model of Roseburia hominis: 3 reactions and 2 genes.

1. dTDP kinase, EC 2.7.4.6
   ATP + dTDP -> ADP + dTTP  (system)
   Genes: WP_014080972.1
   Rhea 27683; KEGG R02093

2. dCDP kinase, EC 2.7.4.6
   ATP + dCDP -> ADP + dCTP  (system)
   Genes: WP_014080972.1
   Rhea 27679; KEGG R02326

3. dTMP synthase;thymidylate synthase;5,10-methylenetetrahydrofolate:dUMP C-methyltransferase, EC 2.1.1.45
   dUMP + (-)CH2H4folate -> DIHYDROFOLATE-GLU-N + dTMP  (system)
   Genes: WP_014079056.1
   Rhea 12105; KEGG R02101

Subsystem: superpathway of pyrimidine deoxyribonucleotides de novo biosynthesis (E. coli)